One subsystem of AGORA2 Bacillus cereus ATCC 10876, a genome-scale metabolic model of Bacillus cereus ATCC 10876, version 2.01: 77 reactions and 64 genes.

1. dTDP-4-amino-4,6-dideoxy-D-glucose ammonia-lyase(dTDP-3-oxo-4,6-dideoxy-D-glucose-forming)
   dTDP-4-amino-4,6-dideoxy-D-galactose <=> dTDP-3-oxo-4,6-dideoxy-D-glucose + Ammonium  (cytosol)
   Genes: WP_000960295.1 or DJ50_RS26405

2. R07384
   CMP + 2 proton + Plasmenylethanolamine <=> 1-Alkenyl-2-acylglycerol + CDP-ethanolamine(1-)  (cytosol)
   Genes: DJ50_RS08685 or WP_000893060.1
   MetaNetX MNXR17268

3. Plasmenylethanolamine ethanolamine phosphohydrolase
   Water + Plasmenylethanolamine <=> 1-Alkenyl-2-acylglycerol + O-phosphonatoethanaminium(1-)  (cytosol)
   Genes: WP_000730996.1
   MetaNetX MNXR17265

4. CDP-glycerol polyglycerophosphate glycerophosphotransferase
   N-Acetyl-beta-D-mannosaminyl-1,4-N-acetyl-D- glucosaminyldiphosphoundecaprenol + 45 CDPglycerol <=> 45 CMP + 45 proton + Prenol-45n teichoic acid  (cytosol)
   MetaNetX MNXR28650

5. D-alanine-polyphosphoribitol ligase
   45 D-alanine + 45 ATP + Prenol-45n teichoic acid => 45 AMP + 45 Water + 45 Diphosphate + Prenol-45n teichoic acid-alanine substituted  (cytosol)
   Genes: (DJ50_RS16655 or DJ50_RS23955) and DJ50_RS23940 and DJ50_RS23945 and (DJ50_RS23950 or WP_000807310.1)
   MetaNetX MNXR28649

6. Teichoic acid D-alanine substituted export
   Peptidoglycan polymer (n-1 subunits) + Prenol-45n teichoic acid-alanine substituted <=> glycerol teichoic acid (n=45), linked, D-ala substituted + Undecaprenyl phosphate  (cytosol)
   MetaNetX MNXR28654

7. UDP-N-acetylglucosamine:undecaprenylphosphate N-acetylglucosamine -1-phosphate transferase, EC 2.7.8.33
   UDP-N-acetyl-alpha-D-glucosamine(2-) + Undecaprenyl phosphate => UMP + Undecaprenyl diphospho N-acetyl-glucosamine  (cytosol)
   Genes: DJ50_RS01925
   MetaNetX MNXR81467

8. Minor teichoic acid synthesis (n=30)
   Water + 30 UDP-N-acetyl-D-galactosamine(2-) + 30 UDPglucose <=> minor teichoic acid (acetylgalactosamine glucose phosphate, n=30) + 30 UDP + 30 UMP  (cytosol)
   MetaNetX MNXR84311

9. teichuronic acid n=45 unlinked GalNAc-GlcA repeated
   45 UDP-N-acetyl-D-galactosamine(2-) + 45 UDP-D-glucuronate <=> 45 proton + teichuronic acid (GlcA + GalNac, 45 repeating unit) + 45 UDP + 45 UMP  (cytosol)
   Genes: unknown gene and (DJ50_RS02245 or DJ50_RS22850) and unknown genes and DJ50_RS22845
   MetaNetX MNXR67395

10. phospho-N-acetylmuramoyl-pentapeptide-transferase (gamma-glutamate), EC 2.7.8.13
   UDP-N-acetylmuramoyl-L-alanyl-gamma-D-glutamyl-L-lysyl-D-alanyl-D-alanine + Undecaprenyl phosphate => Undecaprenyl-diphospho-N-acetylmuramoyl-L-alanyl-gamma-D-glutamyl-L-lysyl-D-alanyl-D-alanine + UMP  (cytosol)
   Genes: DJ50_RS08685 or WP_000893060.1
   MetaNetX MNXR55822

11. UDP-N-acetylglucosamine-N-acetylmuramyl-(pentapeptide)pyrophosphoryl-undecaprenol N-acetylglucosamine transferase, EC 2.4.1.227
   Undecaprenyl-diphospho-N-acetylmuramoyl-L-alanyl-gamma-D-glutamyl-L-lysyl-D-alanyl-D-alanine + UDP-N-acetyl-alpha-D-glucosamine(2-) => proton + Undecaprenyl-diphospho-N-acetylmuramoyl-(N-acetylglucosamine)-L-alanyl-gamma-D-glutamyl-L-lysyl-D-alanyl-D-alanine + UDP  (cytosol)
   Genes: WP_021728036.1 or WP_000047558.1 or DJ50_RS06615 or DJ50_RS17940 or WP_000724777.1 or DJ50_RS09740 or DJ50_RS08700
   MetaNetX MNXR55984

12. glutamine synthetase (uaaGgla), EC 6.3.1.2
   ATP + Ammonium + Undecaprenyl-diphospho-N-acetylmuramoyl-(N-acetylglucosamine)-L-alanyl-gamma-D-glutamyl-L-lysyl-D-alanyl-D-alanine => ADP + proton + hydrogenphosphate + Undecaprenyl-diphospho-N-acetylmuramoyl-(N-acetylglucosamine)-L-alanyl-D-isoglutaminyl-L-lysyl-D-alanyl-D-alanine  (cytosol)
   Genes: DJ50_RS09980
   MetaNetX MNXR83020

13. phospho-N-acetylmuramoyl-pentapeptide-transferase (meso-2,6-diaminopimelate), EC 2.7.8.13
   Undecaprenyl phosphate + UDP-N-acetylmuramoyl-L-alanyl-D-glutamyl-meso-2,6-diaminopimeloyl-D-alanyl-D-alanine => Undecaprenyl-diphospho-N-acetylmuramoyl-L-alanyl-D-glutamyl-meso-2,6-diaminopimeloyl-D-alanyl-D-alanine + UMP  (cytosol)
   Genes: WP_000893060.1 or DJ50_RS08685
   MetaNetX MNXR4101

14. UDP-N-acetylglucosamine-N-acetylmuramyl-(pentapeptide)pyrophosphoryl-undecaprenol N-acetylglucosamine transferase, EC 2.4.1.227
   UDP-N-acetyl-alpha-D-glucosamine(2-) + Undecaprenyl-diphospho-N-acetylmuramoyl-L-alanyl-D-glutamyl-meso-2,6-diaminopimeloyl-D-alanyl-D-alanine => proton + Undecaprenyl-diphospho-N-acetylmuramoyl-(N-acetylglucosamine)-L-ala-D-glu-meso-2,6-diaminopimeloyl-D-ala-D-ala + UDP  (cytosol)
   Genes: WP_000724777.1 or DJ50_RS09740 or DJ50_RS08700 or WP_000047558.1 or WP_021728036.1 or DJ50_RS17940 or DJ50_RS06615
   MetaNetX MNXR55985

15. glutamine synthetase (uaagmda), EC 6.3.1.2
   ATP + Ammonium + Undecaprenyl-diphospho-N-acetylmuramoyl-(N-acetylglucosamine)-L-ala-D-glu-meso-2,6-diaminopimeloyl-D-ala-D-ala => ADP + proton + hydrogenphosphate + Undecaprenyl-diphospho-N-acetylmuramoyl-(N-acetylglucosamine)-L-alanyl-D-glutaminyl-meso-2,6-diaminopimeloyl-D-alanyl-D-alanine  (cytosol)
   Genes: DJ50_RS09980
   MetaNetX MNXR83021

16. Peptidoglycan subunit synthesis
   Peptidoglycan polymer (n-1 subunits) + proton + Undecaprenyl-diphospho-N-acetylmuramoyl-(N-acetylglucosamine)-L-ala-D-glu-meso-2,6-diaminopimeloyl-D-ala-D-ala => Peptidoglycan polymer (n subunits) + Carbon dioxide + Undecaprenyl diphosphate  (cytosol)
   Genes: DJ50_RS23515 or DJ50_RS19730 or DJ50_RS02795 or DJ50_RS12935 or DJ50_RS25400
   MetaNetX MNXR67415

17. undecaprenyl-diphosphatase, EC 3.6.1.27
   Water + Undecaprenyl diphosphate => proton + hydrogenphosphate + Undecaprenyl phosphate  (cytosol)
   Genes: WP_000010619.1 or WP_001110121.1 or DJ50_RS29400 or WP_001279960.1 or DJ50_RS23880 or DJ50_RS17370 or DJ50_RS27545 or WP_000796256.1 or WP_000010573.1
   MetaNetX MNXR55989

18. Teichoic acid glucose substituted export
   Peptidoglycan polymer (n-1 subunits) + Prenol-45n teichoic acid-glucose substituted <=> glycerol teichoic acid (n=45), linked, glucose substituted + Undecaprenyl phosphate  (cytosol)
   MetaNetX MNXR28653

19. Teichoic acid unsubstituted export
   Peptidoglycan polymer (n-1 subunits) + Prenol-45n teichoic acid <=> glycerol teichoic acid (n=45), linked, unsubstituted + Undecaprenyl phosphate  (cytosol)
   MetaNetX MNXR28652

20. Polyglycerol-phosphate alpha-glucosyltransferase
   Prenol-45n teichoic acid + 45 UDPglucose <=> 45 proton + Prenol-45n teichoic acid-glucose substituted + 45 UDP  (cytosol)
   Genes: DJ50_RS03020
   MetaNetX MNXR80491

21. Ethanolamine ammonia-lyase, EC 4.3.1.7
   Ethanolamine => Acetaldehyde + Ammonium  (cytosol)
   Genes: DJ50_RS29305 or WP_000625682.1
   Rhea 15316; KEGG R00749; MetaNetX MNXR97968

22. glucosamine-1-phosphate N-acetyltransferase, EC 2.3.1.157
   Acetyl-CoA + D-Glucosamine 1-phosphate => N-Acetyl-D-glucosamine 1-phosphate + Coenzyme A + proton  (cytosol)
   Genes: 526980.3.1908_5_4.peg
   MetaNetX MNXR2417

23. glutamine synthetase (uaaAgld), EC 6.3.1.2
   ATP + Ammonium + Undecaprenyl-diphospho-N-acetylmuramoyl-(N-acetylglucosamine)-L-alanyl-D-glutamyl-L-lysyl-D-alanyl-D-alanine => ADP + proton + hydrogenphosphate + Undecaprenyl-diphospho-N-acetylmuramoyl-(N-acetylglucosamine)-L-alanyl-D-glutaminyl-L-lysyl-D-alanyl-D-alanine  (cytosol)
   Genes: DJ50_RS09980
   MetaNetX MNXR83019

24. Hexadecanoyl(palmitoyl)-glycerol-3-phosphate O-acyltransferase
   Glycerol 3-phosphate + fa6coa,Iso-C16:0 CoA Isohexadecanoyl-CoA <=> 1-hexadecanoyl-sn-glycerol 3-phosphate + Coenzyme A  (cytosol)
   Genes: (WP_000610876.1 or WP_000258974.1) or (DJ50_RS10515 and DJ50_RS08990)
   MetaNetX MNXR80496

25. isoheptadecanoyl-UDP-glucosyltransferase (monoglucosyl)
   1,2-Diisoheptadecanoyl-sn-glycerol + UDPglucose <=> proton + Monoglucosyl-1,2 diisoheptadecanoylglycerol + UDP  (cytosol)
   Genes: DJ50_RS28460
   MetaNetX MNXR80528

26. isoheptadecanoyl-UDP-glucosyltransferase (diglucosyl)
   Monoglucosyl-1,2 diisoheptadecanoylglycerol + UDPglucose <=> Diglucosyl-1,2 diisoheptadecanoylglycerol + proton + UDP  (cytosol)
   Genes: DJ50_RS28460
   MetaNetX MNXR80519

27. isopentadecanoyl-UDP-glucosyltransferase (monoglucosyl)
   1,2-Diisopentadecanoyl-sn-glycerol + UDPglucose <=> proton + Monoglucosyl-1,2 diisopentadecanoylglycerol + UDP  (cytosol)
   Genes: DJ50_RS28460
   MetaNetX MNXR80531

28. isopentadecanoyl-UDP-glucosyltransferase (diglucosyl)
   Monoglucosyl-1,2 diisopentadecanoylglycerol + UDPglucose <=> Diglucosyl-1,2 diisopentadecanoylglycerol + proton + UDP  (cytosol)
   Genes: DJ50_RS28460
   MetaNetX MNXR80522

29. isotetradecanoyl-UDP-glucosyltransferase (monoglucosyl)
   1,2-Diisotetradecanoyl-sn-glycerol + UDPglucose <=> proton + Monoglucosyl-1,2 diisotetradecanoylglycerol + UDP  (cytosol)
   Genes: DJ50_RS28460
   MetaNetX MNXR80530

30. isotetradecanoyl-UDP-glucosyltransferase (diglucosyl)
   Monoglucosyl-1,2 diisotetradecanoylglycerol + UDPglucose <=> Diglucosyl-1,2 diisotetradecanoylglycerol + proton + UDP  (cytosol)
   Genes: DJ50_RS28460
   MetaNetX MNXR80521

31. isohexadecanoyl-UDP-glucosyltransferase (monoglucosyl)
   1,2-Diisohexadecanoyl-sn-glycerol + UDPglucose <=> proton + Monoglucosyl-1,2 diisohexadecanoylglycerol + UDP  (cytosol)
   Genes: DJ50_RS28460
   MetaNetX MNXR80533

32. isohexadecanoyl-UDP-glucosyltransferase (diglucosyl)
   Monoglucosyl-1,2 diisohexadecanoylglycerol + UDPglucose <=> Diglucosyl-1,2 diisohexadecanoylglycerol + proton + UDP  (cytosol)
   Genes: DJ50_RS28460
   MetaNetX MNXR80524

33. Myristoyl-UDP-glucosyltransferase monoglucosyl
   1,2-Diacyl-sn-glycerol (ditetradecanoyl, n-C14:0) + UDPglucose <=> proton + Monoglucosyl-1,2 dimyristoylglycerol + UDP  (cytosol)
   Genes: DJ50_RS28460
   MetaNetX MNXR80526

34. Myristoyl-UDP-glucosyltransferase diglucosyl
   Monoglucosyl-1,2 dimyristoylglycerol + UDPglucose <=> Diglucosyl-1,2 dimyristoylglycerol + proton + UDP  (cytosol)
   Genes: DJ50_RS28460
   MetaNetX MNXR80517

35. phosphoglucosamine mutase, EC 5.4.2.10
   D-Glucosamine 1-phosphate <=> D-Glucosamine 6-phosphate  (cytosol)
   Genes: 526980.3.3006_3.peg
   MetaNetX MNXR4183

36. Palmitoyl-UDP-glucosyltransferase monoglucosyl
   1,2-Diacyl-sn-glycerol (dihexadecanoyl, n-C16:0) + UDPglucose <=> proton + Monoglucosyl-1,2 dipalmitoylglycerol + UDP  (cytosol)
   Genes: DJ50_RS28460
   MetaNetX MNXR80525

37. Palmitoyl-UDP-glucosyltransferase diglucosyl
   Monoglucosyl-1,2 dipalmitoylglycerol + UDPglucose <=> Diglucosyl-1,2 dipalmitoylglycerol + proton + UDP  (cytosol)
   Genes: DJ50_RS28460
   MetaNetX MNXR80516

38. Stearoyl-glycerol-3-phosphate O-acyltransferase
   Glycerol 3-phosphate + Stearoyl-CoA (n-C18:0CoA) => 1-octadecanoyl-sn-glycerol 3-phosphate + Coenzyme A  (cytosol)
   Genes: (WP_000258974.1 or WP_000610876.1) or (DJ50_RS08990 and DJ50_RS10515)
   MetaNetX MNXR92341

39. Stearoyl-UDP-glucosyltransferase monoglucosyl
   1,2-Diacyl-sn-glycerol (dioctadecanoyl, n-C18:0) + UDPglucose => proton + Monoglucosyl-1,2 distearoylglycerol + UDP  (cytosol)
   Genes: DJ50_RS28460
   MetaNetX MNXR94335

40. Stearoyl-UDP-glucosyltransferase diglucosyl
   Monoglucosyl-1,2 distearoylglycerol + UDPglucose => Diglucosyl-1,2 distearoylglycerol + proton + UDP  (cytosol)
   Genes: DJ50_RS28460
   MetaNetX MNXR80518

41. Tetradecanoyl-CoA(myristoyl)-glycerol-3-phosphate O-acyltransferase
   Glycerol 3-phosphate + Tetradecanoyl-CoA (n-C14:0CoA) <=> 1-tetradecanoyl-sn-glycerol 3-phosphate + Coenzyme A  (cytosol)
   Genes: (WP_000258974.1 or WP_000610876.1) or (DJ50_RS10515 and DJ50_RS08990)
   MetaNetX MNXR28660

42. DTDP-4-Dehydrorhamnose 3, 5-Epimerase, EC 5.1.3.13
   dTDP-4-dehydro-6-deoxy-alpha-D-glucose(2-) => dTDP-4-dehydro-6-deoxy-L-mannose(2-)  (cytosol)
   Genes: DJ50_RS24675 or WP_000869413.1
   MetaNetX MNXR74752

43. Myristoyl-lipoteichoic acid synthesis n=24 linked glucose substituted
   Myristoyllipoteichoic acid (n=24), linked, unsubstituted + 24 UDPglucose <=> 24 proton + Myristoyllipoteichoic acid (n=24), linked, glucose substituted + 24 UDP  (cytosol)
   Genes: DJ50_RS03020
   MetaNetX MNXR80535

44. Palmitoyl-lipoteichoic acid synthesis n=24 linked glucose substituted
   Palmitoyllipoteichoic acid (n=24), linked, unsubstituted + 24 UDPglucose <=> 24 proton + Palmitoyllipoteichoic acid (n=24), linked, glucose substituted + 24 UDP  (cytosol)
   Genes: DJ50_RS03020
   MetaNetX MNXR80534

45. Stearoyl-lipoteichoic acsd synthesis n=24 linked glucose substituted
   Stearoyllipoteichoic acid (n=24), linked, unsubstituted + 24 UDPglucose <=> 24 proton + Stearoyllipoteichoic acid (n=24), linked, glucose substituted + 24 UDP  (cytosol)
   Genes: DJ50_RS03020
   MetaNetX MNXR80536

46. Anteisopentadecanoyl-lipoteichoic acid synthesis n=24 linked glucose substituted
   Anteisopentadecanoyllipoteichoic acid (n=24), linked, unsubstituted + 24 UDPglucose <=> Anteisopentadecanoyllipoteichoic acid (n=24), linked, glucose substituted + 24 proton + 24 UDP  (cytosol)
   Genes: DJ50_RS03020
   MetaNetX MNXR80541

47. Anteisoheptadecanoyl-lipoteichoic acid synthesis n=24 linked glucose substituted
   Anteisoheptadecanoyllipoteichoic acid (n=24), linked, unsubstituted + 24 UDPglucose <=> Anteisoheptadecanoyllipoteichoic acid (n=24), linked, glucose substituted + 24 proton + 24 UDP  (cytosol)
   Genes: DJ50_RS03020
   MetaNetX MNXR80538

48. Isotetradecanoyl-lipoteichoic acid synthesis n=24 linked glucose substituted
   Isotetradecanoyllipoteichoic acid (n=24), linked, unsubstituted + 24 UDPglucose <=> 24 proton + Isotetradecanoyllipoteichoic acid (n=24), linked, glucose substituted + 24 UDP  (cytosol)
   Genes: DJ50_RS03020
   MetaNetX MNXR80539

49. Isopentadecanoyl-lipoteichoic acid synthesis n=24 linked glucose substituted
   Isopentadecanoyllipoteichoic acid (n=24), linked, unsubstituted + 24 UDPglucose <=> 24 proton + Isopentadecanoyllipoteichoic acid (n=24), linked, glucose substituted + 24 UDP  (cytosol)
   Genes: DJ50_RS03020
   MetaNetX MNXR80540

50. Isohexadecanoyl-lipoteichoic acid synthesis n=24 linked glucose substituted
   Isohexadecanoyllipoteichoic acid (n=24), linked, unsubstituted + 24 UDPglucose <=> 24 proton + Isohexadecanoyllipoteichoic acid (n=24), linked, glucose substituted + 24 UDP  (cytosol)
   Genes: DJ50_RS03020
   MetaNetX MNXR80542

51. Isoheptadecanoyl-lipoteichoic acid synthesis n=24 linked glucose substituted
   Isoheptadecanoyllipoteichoic acid (n=24), linked, unsubstituted + 24 UDPglucose <=> 24 proton + Isoheptadecanoyllipoteichoic acid (n=24), linked, glucose substituted + 24 UDP  (cytosol)
   Genes: DJ50_RS03020
   MetaNetX MNXR80537

52. Myristoyl-lipoteichoic acid synthesis n=24 unlinked D-alanine substituted
   24 D-alanine + 24 ATP + Myristoyllipoteichoic acid (n=24), linked, unsubstituted => 24 AMP + 24 Water + Myristoyllipoteichoic acid (n=24), linked, D-alanine substituted + 24 Diphosphate  (cytosol)
   Genes: DJ50_RS23955 or DJ50_RS16655
   MetaNetX MNXR94336

53. Palmitoyl-lipoteichoic acid synthesis n=24 unlinked D-alanine substituted
   24 D-alanine + 24 ATP + Palmitoyllipoteichoic acid (n=24), linked, unsubstituted => 24 AMP + 24 Water + Palmitoyllipoteichoic acid (n=24), linked, D-alanine substituted + 24 Diphosphate  (cytosol)
   Genes: DJ50_RS23955 or DJ50_RS16655
   MetaNetX MNXR28773

54. Stearoyl-lipoteichoic acid synthesis n=24 unlinked D-alanine substituted
   24 D-alanine + 24 ATP + Stearoyllipoteichoic acid (n=24), linked, unsubstituted => 24 AMP + 24 Water + 24 Diphosphate + Stearoyllipoteichoic acid (n=24), linked, D-alanine substituted  (cytosol)
   Genes: DJ50_RS23955 or DJ50_RS16655
   MetaNetX MNXR28775

55. Anteisopentadecanoyl-lipoteichoic acid synthesis n=24 unlinked D-alanine substituted
   Anteisopentadecanoyllipoteichoic acid (n=24), linked, unsubstituted + 24 D-alanine + 24 ATP => Anteisopentadecanoyllipoteichoic acid (n=24), linked, D-alanine substituted + 24 AMP + 24 Water + 24 Diphosphate  (cytosol)
   Genes: DJ50_RS23955 or DJ50_RS16655
   MetaNetX MNXR80543

56. Anteisoheptadecanoyl-lipoteichoic acid synthesis n=24 unlinked D-alanine substituted
   Anteisoheptadecanoyllipoteichoic acid (n=24), linked, unsubstituted + 24 D-alanine + 24 ATP => Anteisoheptadecanoyllipoteichoic acid (n=24), linked, D-alanine substituted + 24 AMP + 24 Water + 24 Diphosphate  (cytosol)
   Genes: DJ50_RS23955 or DJ50_RS16655
   MetaNetX MNXR28777

57. Isotetradecanoyl-lipoteichoic acid synthesis n=24 unlinked D-alanine substituted
   24 D-alanine + 24 ATP + Isotetradecanoyllipoteichoic acid (n=24), linked, unsubstituted => 24 AMP + 24 Water + Isotetradecanoyllipoteichoic acid (n=24), linked, D-alanine substituted + 24 Diphosphate  (cytosol)
   Genes: DJ50_RS16655 or DJ50_RS23955
   MetaNetX MNXR28778

58. Isopentadecanoyl-lipoteichoic acid synthesis n=24 unlinked D-alanine substituted
   24 D-alanine + 24 ATP + Isopentadecanoyllipoteichoic acid (n=24), linked, unsubstituted => 24 AMP + 24 Water + Isopentadecanoyllipoteichoic acid (n=24), linked, D-alanine substituted + 24 Diphosphate  (cytosol)
   Genes: DJ50_RS16655 or DJ50_RS23955
   MetaNetX MNXR28779

59. Isohexadecanoyl-lipoteichoic acid synthesis n=24 unlinked D-alanine substituted
   24 D-alanine + 24 ATP + Isohexadecanoyllipoteichoic acid (n=24), linked, unsubstituted => 24 AMP + 24 Water + Isohexadecanoyllipoteichoic acid (n=24), linked, D-alanine substituted + 24 Diphosphate  (cytosol)
   Genes: DJ50_RS16655 or DJ50_RS23955
   MetaNetX MNXR28781

60. Isoheptadecanoyl-lipoteichoic acid synthesis n=24 unlinked D-alanine substituted
   24 D-alanine + 24 ATP + Isoheptadecanoyllipoteichoic acid (n=24), linked, unsubstituted => 24 AMP + 24 Water + Isoheptadecanoyllipoteichoic acid (n=24), linked, D-alanine substituted + 24 Diphosphate  (cytosol)
   Genes: DJ50_RS23955 or DJ50_RS16655
   MetaNetX MNXR28776

61. myristoyl-lipoteichoic acid synthesis (n=24), linked, N-acetylglucosamine substituted, EC 2.7.8.-
   Myristoyllipoteichoic acid (n=24), linked, unsubstituted + 24 UDP-N-acetyl-alpha-D-glucosamine(2-) <=> 24 proton + Myristoyllipoteichoic acid (n=24), linked, N-acetyl-D-glucosamine + 24 UDP  (cytosol)
   Genes: DJ50_RS01925
   MetaNetX MNXR67455

62. palmitoyl-lipoteichoic acid synthesis (n=24), linked, N-acetylglucosamine substituted, EC 2.7.8.-
   Palmitoyllipoteichoic acid (n=24), linked, unsubstituted + 24 UDP-N-acetyl-alpha-D-glucosamine(2-) <=> 24 proton + Palmitoyllipoteichoic acid (n=24), linked, N-acetyl-D-glucosamine + 24 UDP  (cytosol)
   Genes: DJ50_RS01925
   MetaNetX MNXR67454

63. stearoyl-lipoteichoic acid synthesis (n=24), linked, N-acetylglucosamine substituted, EC 2.7.8.-
   Stearoyllipoteichoic acid (n=24), linked, unsubstituted + 24 UDP-N-acetyl-alpha-D-glucosamine(2-) <=> 24 proton + Stearoyllipoteichoic acid (n=24), linked, N-acetyl-D-glucosamine + 24 UDP  (cytosol)
   Genes: DJ50_RS01925
   MetaNetX MNXR67456

64. anteisopentadecanoyl-lipoteichoic acid synthesis (n=24), linked, N-acetylglucosamine substituted, EC 2.7.8.-
   Anteisopentadecanoyllipoteichoic acid (n=24), linked, unsubstituted + 24 UDP-N-acetyl-alpha-D-glucosamine(2-) <=> Anteisopentadecanoyllipoteichoic acid (n=24), linked, N-acetyl-D-glucosamine + 24 proton + 24 UDP  (cytosol)
   Genes: DJ50_RS01925
   MetaNetX MNXR67461

65. anteisoheptadecanoyl-lipoteichoic acid synthesis (n=24), linked, N-acetylglucosamine substituted, EC 2.7.8.-
   Anteisoheptadecanoyllipoteichoic acid (n=24), linked, unsubstituted + 24 UDP-N-acetyl-alpha-D-glucosamine(2-) <=> Anteisoheptadecanoyllipoteichoic acid (n=24), linked, N-acetyl-D-glucosamine + 24 proton + 24 UDP  (cytosol)
   Genes: DJ50_RS01925
   MetaNetX MNXR67458

66. isotetradecanoyl-lipoteichoic acid synthesis (n=24), linked, N-acetylglucosamine substituted, EC 2.7.8.-
   Isotetradecanoyllipoteichoic acid (n=24), linked, unsubstituted + 24 UDP-N-acetyl-alpha-D-glucosamine(2-) <=> 24 proton + Isotetradecanoyllipoteichoic acid (n=24), linked, N-acetyl-D-glucosamine + 24 UDP  (cytosol)
   Genes: DJ50_RS01925
   MetaNetX MNXR67459

67. isopentadecanoyl-lipoteichoic acid synthesis (n=24), linked, N-acetylglucosamine substituted, EC 2.7.8.-
   Isopentadecanoyllipoteichoic acid (n=24), linked, unsubstituted + 24 UDP-N-acetyl-alpha-D-glucosamine(2-) <=> 24 proton + Isopentadecanoyllipoteichoic acid (n=24), linked, N-acetyl-D-glucosamine + 24 UDP  (cytosol)
   Genes: DJ50_RS01925
   MetaNetX MNXR67460

68. isohexadecanoyl-lipoteichoic acid synthesis (n=24), linked, N-acetylglucosamine substituted, EC 2.7.8.-
   Isohexadecanoyllipoteichoic acid (n=24), linked, unsubstituted + 24 UDP-N-acetyl-alpha-D-glucosamine(2-) <=> 24 proton + Isohexadecanoyllipoteichoic acid (n=24), linked, N-acetyl-D-glucosamine + 24 UDP  (cytosol)
   Genes: DJ50_RS01925
   MetaNetX MNXR67462

69. isoheptadecanoyl-lipoteichoic acid synthesis (n=24), linked, N-acetylglucosamine substituted, EC 2.7.8.-
   Isoheptadecanoyllipoteichoic acid (n=24), linked, unsubstituted + 24 UDP-N-acetyl-alpha-D-glucosamine(2-) <=> 24 proton + Isoheptadecanoyllipoteichoic acid (n=24), linked, N-acetyl-D-glucosamine + 24 UDP  (cytosol)
   Genes: DJ50_RS01925
   MetaNetX MNXR67457

70. UDP-N-acetylenolpyruvoylglucosamine reductase, EC 1.1.1.158
   proton + Nicotinamide adenine dinucleotide phosphate - reduced + UDP-N-acetyl-3-O-(1-carboxyvinyl)-D-glucosamine => Nicotinamide adenine dinucleotide phosphate + UDP-N-acetylmuramate  (cytosol)
   Genes: WP_000946323.1 or DJ50_RS08705 or DJ50_RS22615 or DJ50_RS01355
   MetaNetX MNXR55988

71. UDP-N-acetylmuramoyl-L-alanine synthetase, EC 6.3.2.8
   L-alanine + ATP + UDP-N-acetylmuramate => ADP + proton + hydrogenphosphate + UDP-N-acetylmuramoyl-L-alanine  (cytosol)
   Genes: DJ50_RS04410 or WP_001213931.1
   MetaNetX MNXR55986

72. UDP-N-acetylmuramoyl-L-alanyl-D-glutamate synthetase, EC 6.3.2.9
   ATP + D-Glutamate + UDP-N-acetylmuramoyl-L-alanine => ADP + proton + hydrogenphosphate + UDP-N-acetylmuramoyl-L-alanyl-D-glutamate  (cytosol)
   Genes: WP_000860128.1 or DJ50_RS08690
   MetaNetX MNXR5205

73. UDP-N-acetylmuramoyl-L-alanyl-D-glutamate:L-lysine ligase
   ATP + L-lysine + UDP-N-acetylmuramoyl-L-alanyl-D-glutamate <=> ADP + proton + hydrogenphosphate + UDP-N-acetylmuramoyl-L-alanyl-alpha-D-glutamyl-L-lysine  (cytosol)
   Genes: DJ50_RS06550 or WP_000642752.1 or WP_000366586.1

74. UDP-N-acetylmuramoyl-L-alanyl-D-glutamyl-meso-2,6-diaminopimelate synthetase, EC 6.3.2.13
   meso-2,6-Diaminoheptanedioate + ATP + UDP-N-acetylmuramoyl-L-alanyl-D-glutamate => ADP + proton + hydrogenphosphate + UDP-N-acetylmuramoyl-L-alanyl-D-gamma-glutamyl-meso-2,6-diaminopimelate  (cytosol)
   Genes: DJ50_RS08680
   MetaNetX MNXR5186

75. UDP-N-acetylmuramoyl-L-alanyl-D-glutamyl-meso-2,6-diaminopimeloyl-D-alanyl-D-alanine synthetase, EC 6.3.2.15
   D-Alanyl-D-alanine + ATP + UDP-N-acetylmuramoyl-L-alanyl-D-gamma-glutamyl-meso-2,6-diaminopimelate => ADP + proton + hydrogenphosphate + UDP-N-acetylmuramoyl-L-alanyl-D-glutamyl-meso-2,6-diaminopimeloyl-D-alanyl-D-alanine  (cytosol)
   MetaNetX MNXR5251

76. Undecaprenyl diphosphate synthase, EC 2.5.1.31
   Farnesyl diphosphate + 8 Isopentenyl diphosphate => 8 Diphosphate + Undecaprenyl diphosphate  (cytosol)
   Genes: DJ50_RS09140
   MetaNetX MNXR55990

77. URFGTT, EC 2.1.1.-
   2-Octaprenyl-6-methoxy-1,4-benzoquinone + S-Adenosyl-L-methionine => 2-Octaprenyl-3-methyl-6-methoxy-1,4-benzoquinone + S-Adenosyl-L-homocysteine + proton  (cytosol)
   Genes: 526980.3.2409_13.peg or 526980.3.3038_13.peg
   MetaNetX MNXR56039

Subsystem: Cell wall biosynthesis